89152.0 (lanl/friendlyNets): ubiquinol-8 biosynthesis (eukaryotic)
Organism: Peptacetobacter hiranonis
3 reactions.
The model file names no subsystems; reactions are grouped by the subsystem or pathway that their identifiers have in BiGG, VMH, KEGG or MetaCyc, so a group may be only a fragment of its pathway.

- NADPH + O2 + H+ + 3-Octaprenyl-4-hydroxybenzoate → 3,4-dihydroxy-5-all-trans-octaprenylbenzoate + H2O + NADP in the cytosol. RXN-9277 (EC 1.14.13.-), no gene assigned.
- S-Adenosyl-L-methionine + 3,4-dihydroxy-5-all-trans-octaprenylbenzoate → S-Adenosyl-homocysteine + H+ + 3-(3,7,11,15,19,23-octamethyltetracosa-2,6,10,14,18,22-hexaenyl) -4-hydroxy-5-methoxy-benzoic acid in the cytosol. 3-octaprenyl-4,5-dihydroxybenzoate methyltransferase (EC 2.1.1.114), no gene assigned.
- 3-(3,7,11,15,19,23-octamethyltetracosa-2,6,10,14,18,22-hexaenyl) -4-hydroxy-5-methoxy-benzoic acid + H+ → CO2 + 2-Octaprenyl-6-methoxyphenol in the cytosol. RXN-9283 (EC 4.1.1.-), no gene assigned.